# Peptidoglycan biosynthesis - Aureimonas sp. AU20
KEGG pathway aua00550
Organism: Aureimonas sp. AU20 (Prokaryotes > Bacteria > Alphaproteobacteria > Aureimonas)
Derived from the reference map by orthology, which does not show that the pathway is active here.
Class: Metabolism > Glycan biosynthesis and metabolism

## Reactions
* UDP-N-acetyl-alpha-D-glucosamine => UDP-N-acetyl-3-(1-carboxyvinyl)-D-glucosamine. Phosphoenolpyruvate + UDP-N-acetyl-alpha-D-glucosamine <=> UDP-N-acetyl-3-(1-carboxyvinyl)-D-glucosamine + Orthophosphate (R00660, EC 2.5.1.7). Catalysed by UDP-N-acetylglucosamine 1-carboxyvinyltransferase: M673_02755.
* UDP-N-acetyl-3-(1-carboxyvinyl)-D-glucosamine => UDP-N-acetylmuramate. UDP-N-acetylmuramate + NAD+ <=> UDP-N-acetyl-3-(1-carboxyvinyl)-D-glucosamine + NADH + H+ (R03191, EC 1.3.1.98). Catalysed by UDP-N-acetylmuramate dehydrogenase: M673_15295.
* UDP-N-acetylmuramate => UDP-N-acetylmuramoyl-L-alanine. ATP + UDP-N-acetylmuramate + L-Alanine <=> ADP + Orthophosphate + UDP-N-acetylmuramoyl-L-alanine (R03193, EC 6.3.2.8). Catalysed by UDP-N-acetylmuramate--alanine ligase: murC (M673_15300).
* UDP-N-acetylmuramoyl-L-alanine => UDP-N-acetylmuramoyl-L-alanyl-D-glutamate. ATP + UDP-N-acetylmuramoyl-L-alanine + D-Glutamate <=> ADP + Orthophosphate + UDP-N-acetylmuramoyl-L-alanyl-D-glutamate (R02783, EC 6.3.2.9). Catalysed by UDP-N-acetylmuramoylalanine--D-glutamate ligase: M673_15315.
* UDP-N-acetylmuramoyl-L-alanyl-gamma-D-glutamyl-L-lysine + D-Alanyl-D-alanine => UDPMurNAc(oyl-L-Ala-D-gamma-Glu-L-Lys-D-Ala-D-Ala). ATP + UDP-N-acetylmuramoyl-L-alanyl-gamma-D-glutamyl-L-lysine + D-Alanyl-D-alanine <=> ADP + Orthophosphate + UDPMurNAc(oyl-L-Ala-D-gamma-Glu-L-Lys-D-Ala-D-Ala) (R04573, EC 6.3.2.10). Catalysed by UDP-N-acetylmuramoyl-tripeptide--D-alanyl-D-alanine ligase: M673_15325.
* UDPMurNAc(oyl-L-Ala-D-gamma-Glu-L-Lys-D-Ala-D-Ala) + di-trans,poly-cis-Undecaprenyl phosphate => MurAc(oyl-L-Ala-D-gamma-Glu-L-Lys-D-Ala-D-Ala)-diphospho-undecaprenol. UDPMurNAc(oyl-L-Ala-D-gamma-Glu-L-Lys-D-Ala-D-Ala) + di-trans,poly-cis-Undecaprenyl phosphate <=> UMP + MurAc(oyl-L-Ala-D-gamma-Glu-L-Lys-D-Ala-D-Ala)-diphospho-undecaprenol (R05629, EC 2.7.8.13). Catalysed by phospho-N-acetylmuramoyl-pentapeptide-transferase: M673_15320.
* MurAc(oyl-L-Ala-D-gamma-Glu-L-Lys-D-Ala-D-Ala)-diphospho-undecaprenol => Undecaprenyl-diphospho-N-acetylmuramoyl-(N-acetylglucosamine)-L-alanyl-gamma-D-glutamyl-L-lysyl-D-alanyl-D-alanine. MurAc(oyl-L-Ala-D-gamma-Glu-L-Lys-D-Ala-D-Ala)-diphospho-undecaprenol + UDP-N-acetyl-alpha-D-glucosamine <=> Undecaprenyl-diphospho-N-acetylmuramoyl-(N-acetylglucosamine)-L-alanyl-gamma-D-glutamyl-L-lysyl-D-alanyl-D-alanine + UDP (R05662, EC 2.4.1.227). Catalysed by UDP-N-acetylglucosamine--N-acetylmuramyl-(pentapeptide) pyrophosphoryl-undecaprenol N-acetylglucosamine transferase: M673_15305, glycosyl transferase (M673_16930).
* UDP-N-acetylmuramoyl-L-alanyl-D-glutamate => UDP-N-acetylmuramoyl-L-alanyl-gamma-D-glutamyl-meso-2,6-diaminopimelate. ATP + UDP-N-acetylmuramoyl-L-alanyl-D-glutamate + meso-2,6-Diaminoheptanedioate <=> ADP + Orthophosphate + UDP-N-acetylmuramoyl-L-alanyl-gamma-D-glutamyl-meso-2,6-diaminopimelate (R02788, EC 6.3.2.13). Catalysed by UDP-N-acetylmuramoyl-L-alanyl-D-glutamate--2,6-diaminopimelate ligase: M673_15330.
* UDP-N-acetylmuramoyl-L-alanyl-gamma-D-glutamyl-meso-2,6-diaminopimelate + D-Alanyl-D-alanine => UDP-N-acetylmuramoyl-L-alanyl-D-glutamyl-6-carboxy-L-lysyl-D-alanyl-D-alanine. ATP + UDP-N-acetylmuramoyl-L-alanyl-gamma-D-glutamyl-meso-2,6-diaminopimelate + D-Alanyl-D-alanine <=> ADP + Orthophosphate + UDP-N-acetylmuramoyl-L-alanyl-D-glutamyl-6-carboxy-L-lysyl-D-alanyl-D-alanine (R04617, EC 6.3.2.10). Catalysed by UDP-N-acetylmuramoyl-tripeptide--D-alanyl-D-alanine ligase: M673_15325.
* UDP-N-acetylmuramoyl-L-alanyl-D-glutamyl-6-carboxy-L-lysyl-D-alanyl-D-alanine + di-trans,poly-cis-Undecaprenyl phosphate => Undecaprenyl-diphospho-N-acetylmuramoyl-L-alanyl-D-glutamyl-meso-2,6-diaminopimeloyl-D-alanyl-D-alanine. UDP-N-acetylmuramoyl-L-alanyl-D-glutamyl-6-carboxy-L-lysyl-D-alanyl-D-alanine + di-trans,poly-cis-Undecaprenyl phosphate <=> UMP + Undecaprenyl-diphospho-N-acetylmuramoyl-L-alanyl-D-glutamyl-meso-2,6-diaminopimeloyl-D-alanyl-D-alanine (R05630, EC 2.7.8.13). Catalysed by phospho-N-acetylmuramoyl-pentapeptide-transferase: M673_15320.
* Undecaprenyl-diphospho-N-acetylmuramoyl-L-alanyl-D-glutamyl-meso-2,6-diaminopimeloyl-D-alanyl-D-alanine => Undecaprenyl-diphospho-N-acetylmuramoyl-(N-acetylglucosamine)-L-alanyl-D-glutamyl-meso-2,6-diaminopimeloyl-D-alanyl-D-alanine. Undecaprenyl-diphospho-N-acetylmuramoyl-L-alanyl-D-glutamyl-meso-2,6-diaminopimeloyl-D-alanyl-D-alanine + UDP-N-acetyl-alpha-D-glucosamine <=> Undecaprenyl-diphospho-N-acetylmuramoyl-(N-acetylglucosamine)-L-alanyl-D-glutamyl-meso-2,6-diaminopimeloyl-D-alanyl-D-alanine + UDP (R05032, EC 2.4.1.227). Catalysed by UDP-N-acetylglucosamine--N-acetylmuramyl-(pentapeptide) pyrophosphoryl-undecaprenol N-acetylglucosamine transferase: M673_15305, glycosyl transferase.
* UDP-N-acetyl-3-(1-carboxyvinyl)-D-glucosamine => UDP-N-acetylmuramate. UDP-N-acetylmuramate + NADP+ <=> UDP-N-acetyl-3-(1-carboxyvinyl)-D-glucosamine + NADPH + H+ (R03192, EC 1.3.1.98). Catalysed by UDP-N-acetylmuramate dehydrogenase: M673_15295.
* D-Alanine <=> D-Alanyl-D-alanine. ATP + 2 D-Alanine <=> ADP + Orthophosphate + D-Alanyl-D-alanine (R01150, EC 6.3.2.4). Catalysed by D-alanine-D-alanine ligase: M673_15290.
* trans,trans-Farnesyl diphosphate => di-trans,poly-cis-Undecaprenyl diphosphate. trans,trans-Farnesyl diphosphate + 8 Isopentenyl diphosphate <=> di-trans,poly-cis-Undecaprenyl diphosphate + 8 Diphosphate (R06447, EC 2.5.1.31). Catalysed by undecaprenyl diphosphate synthase: M673_11135, M673_19960.
* di-trans,poly-cis-Undecaprenyl diphosphate => di-trans,poly-cis-Undecaprenyl phosphate. di-trans,poly-cis-Undecaprenyl diphosphate + H2O <=> di-trans,poly-cis-Undecaprenyl phosphate + Orthophosphate (R05627, EC 3.6.1.27). Catalysed by undecaprenyl-diphosphatase: M673_00755, M673_18125.

## Other genes on the map
* M673_05570: hypothetical protein [K03814; EC 2.4.99.28]
* M673_00245: hypothetical protein [K05366; EC 2.4.99.28, 3.4.16.4]
* M673_11545: hypothetical protein [K05366; EC 2.4.99.28, 3.4.16.4]
* M673_14720: hypothetical protein [K05366; EC 2.4.99.28, 3.4.16.4]
* M673_22335: hypothetical protein [K05367; EC 2.4.99.28]
* M673_15310: cell division protein FtsW [K03588; EC 2.4.99.28]
* M673_15335: hypothetical protein [K03587; EC 3.4.16.4]
* M673_15880: hypothetical protein [K03587; EC 3.4.16.4]
* M673_11045: hypothetical protein [K07258; EC 3.4.16.4]
* M673_11375: hypothetical protein [K07258; EC 3.4.16.4]
* M673_15730: hypothetical protein [K07258; EC 3.4.16.4]
